Pantothenate and CoA biosynthesis - Lactiplantibacillus plantarum B21
KEGG pathway lpb00770
Organism: Lactiplantibacillus plantarum B21 (Prokaryotes > Bacteria > Bacilli > Lactiplantibacillus)
Derived from the reference map by orthology, which does not show that the pathway is active here.
Class: Metabolism > Metabolism of cofactors and vitamins

Coenzyme A biosynthesis, pantothenate => CoA (module M00120, complete in this genome):
Step 1: Pantothenate => D-4'-Phosphopantothenate. ATP + Pantothenate <=> ADP + D-4'-Phosphopantothenate (R03018, EC 2.7.1.33). Catalysed by type I pantothenate kinase: SH83_03680.
Step 2: D-4'-Phosphopantothenate => (R)-4'-Phosphopantothenoyl-L-cysteine. CTP + D-4'-Phosphopantothenate + L-Cysteine <=> CMP + Diphosphate + (R)-4'-Phosphopantothenoyl-L-cysteine (R04231, EC 6.3.2.5). Catalysed by phosphopantothenoylcysteine decarboxylase / phosphopantothenate---cysteine ligase: SH83_06715.
Step 3: (R)-4'-Phosphopantothenoyl-L-cysteine => Pantetheine 4'-phosphate. (R)-4'-Phosphopantothenoyl-L-cysteine <=> Pantetheine 4'-phosphate + CO2 (R03269, EC 4.1.1.36). Catalysed by phosphopantothenoylcysteine decarboxylase / phosphopantothenate---cysteine ligase: SH83_06715.
Step 4: Pantetheine 4'-phosphate <=> Dephospho-CoA. ATP + Pantetheine 4'-phosphate <=> Diphosphate + Dephospho-CoA (R03035, EC 2.7.7.3). Catalysed by pantetheine-phosphate adenylyltransferase: coaD (SH83_09055).
Step 5: Dephospho-CoA => CoA. ATP + Dephospho-CoA <=> ADP + CoA (R00130, EC 2.7.1.24). Catalysed by dephospho-CoA kinase: SH83_06275.

Pantothenate biosynthesis, valine/L-aspartate => pantothenate (module M00119, partly present):
Step 1: L-Valine <=> 3-Methyl-2-oxobutanoic acid. L-Valine + 2-Oxoglutarate <=> 3-Methyl-2-oxobutanoic acid + L-Glutamate (R01214, EC 2.6.1.42). Catalysed by branched-chain amino acid aminotransferase: SH83_10225.
Step 2: 3-Methyl-2-oxobutanoic acid => 2-Dehydropantoate. Reaction R01226. No gene is listed for this step.
Step 3: 2-Dehydropantoate <=> (R)-Pantoate. (R)-Pantoate + NADP+ <=> 2-Dehydropantoate + NADPH + H+ (R02472, EC 1.1.1.169). Catalysed by 2-dehydropantoate 2-reductase: SH83_01500, SH83_10770, SH83_11740.
Step 4: New starting compound: L-Aspartate => beta-Alanine. L-Aspartate <=> beta-Alanine + CO2 (R00489, EC 4.1.1.11). Catalysed by aspartate 1-decarboxylase: SH83_02520.
Step 5: (R)-Pantoate + beta-Alanine => Pantothenate. Reaction R02473. No gene is listed for this step.

Further reactions:
  CoA + Apo-[acyl-carrier protein] => Acyl-carrier protein + Adenosine 3',5'-bisphosphate. CoA + Apo-[acyl-carrier protein] <=> Adenosine 3',5'-bisphosphate + Acyl-carrier protein (R01625, EC 2.7.8.7, 2.7.8.-). Catalysed by holo-[acyl-carrier protein] synthase: SH83_02185; 4'-phosphopantetheinyl transferase: SH83_06990.
  Pyruvate => (S)-2-Acetolactate. (S)-2-Acetolactate + CO2 <=> 2 Pyruvate (R00226, EC 2.2.1.6). Catalysed by acetolactate synthase I/II/III large subunit: SH83_04160.
  Pantetheine => Pantetheine 4'-phosphate. ATP + Pantetheine <=> ADP + Pantetheine 4'-phosphate (R02971, EC 2.7.1.33). Catalysed by type I pantothenate kinase: SH83_03680.
  N-((R)-Pantothenoyl)-L-cysteine => (R)-4'-Phosphopantothenoyl-L-cysteine. ATP + N-((R)-Pantothenoyl)-L-cysteine <=> ADP + (R)-4'-Phosphopantothenoyl-L-cysteine (R04391, EC 2.7.1.33). Catalysed by type I pantothenate kinase: SH83_03680.

Modules complete in this genome:
  Coenzyme A biosynthesis, pantothenate => CoA (M00120)
